# Biosynthesis of amino acids - Parabacteroides faecis
KEGG pathway pfai01230
Organism: Parabacteroides faecis (Prokaryotes > Bacteria > Bacteroidota > Parabacteroides)
Projected from a reference pathway through KEGG orthologs, so not all of it need apply to this organism.
Class: Pathway map

This map presents a modular architecture of the biosynthesis pathways of twenty amino acids, which may be viewed as consisting of the core part and its extensions. The core part is the KEGG module for conversion of three-carbon compounds from glyceraldehyde-3P to pyruvate, together with the pathways around serine and glycine. This KEGG module is the most conserved one in the KEGG MODULE database and is found in almost all the completely sequenced genomes. The extensions are the pathways containing the reaction modules RM001, RM033, RM032, and RM002 for biosynthesis of branched-chain amino acids (left) and basic amino acids (bottom), and the pathways for biosynthesis of histidine and aromatic amino acids (top right). It is interesting to note that the so-called essential amino acids that cannot be synthesized in human and other organisms generally appear in these extensions. Furthermore, the bottom extension of basic amino acids appears to be most divergent containing multiple pathways for lysine biosynthesis and multiple gene sets for arginine biosynthesis.

Valine/isoleucine biosynthesis, pyruvate => valine / 2-oxobutanoate => isoleucine (module M00019, complete in this genome):
Step 1: Pyruvate => (S)-2-Acetolactate. (S)-2-Acetolactate + CO2 <=> 2 Pyruvate (R00226, EC 2.2.1.6). Catalysed by acetolactate synthase I/II/III large subunit: ilvB (NXY11_15555); acetolactate synthase I/III small subunit: ilvN (NXY11_15550).
Step 2: (S)-2-Acetolactate <=> 3-Hydroxy-3-methyl-2-oxobutanoic acid (R05071, EC 1.1.1.86). Catalysed by ketol-acid reductoisomerase: ilvC (NXY11_15540).
Step 3: 3-Hydroxy-3-methyl-2-oxobutanoic acid => (R)-2,3-Dihydroxy-3-methylbutanoate. (R)-2,3-Dihydroxy-3-methylbutanoate + NADP+ <=> 3-Hydroxy-3-methyl-2-oxobutanoic acid + NADPH + H+ (R04440, EC 1.1.1.86). Catalysed by ketol-acid reductoisomerase: ilvC.
Alternative to steps 2-3: (S)-2-Acetolactate => (R)-2,3-Dihydroxy-3-methylbutanoate. (R)-2,3-Dihydroxy-3-methylbutanoate + NADP+ <=> (S)-2-Acetolactate + NADPH + H+ (R04439, EC 1.1.1.86). Catalysed by ketol-acid reductoisomerase: ilvC.
Step 4: (R)-2,3-Dihydroxy-3-methylbutanoate => 3-Methyl-2-oxobutanoic acid. (R)-2,3-Dihydroxy-3-methylbutanoate <=> 3-Methyl-2-oxobutanoic acid + H2O (R04441, EC 4.2.1.9). Catalysed by dihydroxy-acid dehydratase: NXY11_11655, ilvD (NXY11_15560).
Step 5: 3-Methyl-2-oxobutanoic acid <=> L-Valine. L-Valine + 2-Oxoglutarate <=> 3-Methyl-2-oxobutanoic acid + L-Glutamate (R01214, EC 2.6.1.42). Catalysed by branched-chain amino acid aminotransferase: NXY11_11555.
Step 6: New starting compound: 2-Oxobutanoate => (S)-2-Aceto-2-hydroxybutanoate. Pyruvate + 2-Oxobutanoate <=> (S)-2-Aceto-2-hydroxybutanoate + CO2 (R08648, EC 2.2.1.6). Catalysed by acetolactate synthase I/II/III large subunit: ilvB; acetolactate synthase I/III small subunit: ilvN.
Step 7: (S)-2-Aceto-2-hydroxybutanoate <=> (R)-3-Hydroxy-3-methyl-2-oxopentanoate (R05069, EC 1.1.1.86). Catalysed by ketol-acid reductoisomerase: ilvC.
Step 8: (R)-3-Hydroxy-3-methyl-2-oxopentanoate => (R)-2,3-Dihydroxy-3-methylpentanoate. (R)-2,3-Dihydroxy-3-methylpentanoate + NADP+ <=> (R)-3-Hydroxy-3-methyl-2-oxopentanoate + NADPH + H+ (R05068, EC 1.1.1.86). Catalysed by ketol-acid reductoisomerase: ilvC.
Step 9: (R)-2,3-Dihydroxy-3-methylpentanoate => (S)-3-Methyl-2-oxopentanoic acid. (R)-2,3-Dihydroxy-3-methylpentanoate <=> (S)-3-Methyl-2-oxopentanoic acid + H2O (R05070, EC 4.2.1.9). Catalysed by dihydroxy-acid dehydratase: NXY11_11655, ilvD.
Step 10: (S)-3-Methyl-2-oxopentanoic acid <=> L-Isoleucine. L-Isoleucine + 2-Oxoglutarate <=> (S)-3-Methyl-2-oxopentanoic acid + L-Glutamate (R02199, EC 2.6.1.42). Catalysed by branched-chain amino acid aminotransferase: NXY11_11555.

Histidine biosynthesis, PRPP => histidine (module M00026, complete in this genome):
Step 1: 5-Phospho-alpha-D-ribose 1-diphosphate => 1-(5-Phospho-D-ribosyl)-ATP. 1-(5-Phospho-D-ribosyl)-ATP + Diphosphate <=> ATP + 5-Phospho-alpha-D-ribose 1-diphosphate (R01071, EC 2.4.2.17). Catalysed by ATP phosphoribosyltransferase: hisG (NXY11_08930).
Step 2: 1-(5-Phospho-D-ribosyl)-ATP => Phosphoribosyl-AMP. 1-(5-Phospho-D-ribosyl)-ATP + H2O <=> Phosphoribosyl-AMP + Diphosphate (R04035, EC 3.6.1.31). Catalysed by phosphoribosyl-AMP cyclohydrolase / phosphoribosyl-ATP pyrophosphohydrolase: hisIE (NXY11_14860).
Step 3: Phosphoribosyl-AMP => 5-(5-Phospho-D-ribosylaminoformimino)-1-(5-phosphoribosyl)-imidazole-4-carboxamide. Phosphoribosyl-AMP + H2O <=> 5-(5-Phospho-D-ribosylaminoformimino)-1-(5-phosphoribosyl)-imidazole-4-carboxamide (R04037, EC 3.5.4.19). Catalysed by phosphoribosyl-AMP cyclohydrolase / phosphoribosyl-ATP pyrophosphohydrolase: hisIE.
Step 4: 5-(5-Phospho-D-ribosylaminoformimino)-1-(5-phosphoribosyl)-imidazole-4-carboxamide <=> N-(5'-Phospho-D-1'-ribulosylformimino)-5-amino-1-(5''-phospho-D-ribosyl)-4-imidazolecarboxamide (R04640, EC 5.3.1.16). Catalysed by phosphoribosylformimino-5-aminoimidazole carboxamide ribotide isomerase: hisA (NXY11_14870).
Step 5: N-(5'-Phospho-D-1'-ribulosylformimino)-5-amino-1-(5''-phospho-D-ribosyl)-4-imidazolecarboxamide => D-erythro-1-(Imidazol-4-yl)glycerol 3-phosphate. N-(5'-Phospho-D-1'-ribulosylformimino)-5-amino-1-(5''-phospho-D-ribosyl)-4-imidazolecarboxamide + L-Glutamine <=> D-erythro-1-(Imidazol-4-yl)glycerol 3-phosphate + 1-(5'-Phosphoribosyl)-5-amino-4-imidazolecarboxamide + L-Glutamate (R04558, EC 4.3.2.10). Catalysed by imidazole glycerol-phosphate synthase subunit HisF: hisF (NXY11_14865); imidazole glycerol-phosphate synthase subunit HisH: hisH (NXY11_14875).
Step 6: D-erythro-1-(Imidazol-4-yl)glycerol 3-phosphate => 3-(Imidazol-4-yl)-2-oxopropyl phosphate. D-erythro-1-(Imidazol-4-yl)glycerol 3-phosphate <=> 3-(Imidazol-4-yl)-2-oxopropyl phosphate + H2O (R03457, EC 4.2.1.19). Catalysed by imidazoleglycerol-phosphate dehydratase / histidinol-phosphatase: hisB (NXY11_08915).
Step 7: 3-(Imidazol-4-yl)-2-oxopropyl phosphate => L-Histidinol phosphate. L-Histidinol phosphate + 2-Oxoglutarate <=> 3-(Imidazol-4-yl)-2-oxopropyl phosphate + L-Glutamate (R03243, EC 2.6.1.9). Catalysed by histidinol-phosphate aminotransferase: hisC (NXY11_08920).
Step 8: L-Histidinol phosphate => L-Histidinol. L-Histidinol phosphate + H2O <=> L-Histidinol + Orthophosphate (R03013, EC 3.1.3.15). Catalysed by imidazoleglycerol-phosphate dehydratase / histidinol-phosphatase: hisB; histidinol-phosphatase (PHP family): NXY11_10000.
Step 9: L-Histidinol => L-Histidinal. L-Histidinol + NAD+ <=> L-Histidinal + NADH + H+ (R03012, EC 1.1.1.23). Catalysed by histidinol dehydrogenase: hisD (NXY11_08925).
Step 10: L-Histidinal => L-Histidine. L-Histidinal + H2O + NAD+ <=> L-Histidine + NADH + H+ (R01163, EC 1.1.1.23). Catalysed by histidinol dehydrogenase: hisD.

Glycolysis, core module involving three-carbon compounds (module M00002, complete in this genome):
Step 1: Glycerone phosphate <=> D-Glyceraldehyde 3-phosphate. D-Glyceraldehyde 3-phosphate <=> Glycerone phosphate (R01015, EC 5.3.1.1). Catalysed by triosephosphate isomerase (TIM): tpiA (NXY11_18865).
Step 2: D-Glyceraldehyde 3-phosphate <=> 3-Phospho-D-glyceroyl phosphate. D-Glyceraldehyde 3-phosphate + Orthophosphate + NAD+ <=> 3-Phospho-D-glyceroyl phosphate + NADH + H+ (R01061, EC 1.2.1.12). Catalysed by glyceraldehyde 3-phosphate dehydrogenase (phosphorylating): gap (NXY11_03925).
Step 3: 3-Phospho-D-glyceroyl phosphate <=> 3-Phospho-D-glycerate. ATP + 3-Phospho-D-glycerate <=> ADP + 3-Phospho-D-glyceroyl phosphate (R01512, EC 2.7.2.3). Catalysed by phosphoglycerate kinase: NXY11_10065.
Step 4: 3-Phospho-D-glycerate <=> 2-Phospho-D-glycerate. 2-Phospho-D-glycerate <=> 3-Phospho-D-glycerate (R01518, EC 5.4.2.11, 5.4.2.12). Catalysed by 2,3-bisphosphoglycerate-dependent phosphoglycerate mutase: gpmA (NXY11_04055); 2,3-bisphosphoglycerate-independent phosphoglycerate mutase: gpmI (NXY11_24100); 2,3-bisphosphoglycerate-independent phosphoglycerate mutase: NXY11_03855.
Step 5: 2-Phospho-D-glycerate <=> Phosphoenolpyruvate. 2-Phospho-D-glycerate <=> Phosphoenolpyruvate + H2O (R00658, EC 4.2.1.11). Catalysed by enolase 1/2/3: eno (NXY11_24470), eno (NXY11_26180).
Step 6: Phosphoenolpyruvate => Pyruvate. ATP + Pyruvate <=> ADP + Phosphoenolpyruvate (R00200, EC 2.7.1.40). Catalysed by pyruvate kinase: pyk (NXY11_23380).

Pentose phosphate pathway, non-oxidative phase, fructose-6P => ribose-5P (module M00007, complete in this genome):
Step 1: D-Fructose 6-phosphate + D-Glyceraldehyde 3-phosphate <=> D-Erythrose 4-phosphate + D-Xylulose 5-phosphate (R01067, EC 2.2.1.1). Catalysed by transketolase: NXY11_11430.
Step 2: D-Erythrose 4-phosphate + D-Fructose 6-phosphate <=> Sedoheptulose 7-phosphate + D-Glyceraldehyde 3-phosphate. Sedoheptulose 7-phosphate + D-Glyceraldehyde 3-phosphate <=> D-Erythrose 4-phosphate + D-Fructose 6-phosphate (R08575, EC 2.2.1.2). Catalysed by transaldolase: fsa (NXY11_18165).
Step 3: Sedoheptulose 7-phosphate + D-Glyceraldehyde 3-phosphate <=> D-Ribose 5-phosphate + D-Xylulose 5-phosphate (R01641, EC 2.2.1.1). Catalysed by transketolase: NXY11_11430.
Step 4: D-Xylulose 5-phosphate <=> D-Ribulose 5-phosphate. D-Ribulose 5-phosphate <=> D-Xylulose 5-phosphate (R01529, EC 5.1.3.1). Catalysed by ribulose-phosphate 3-epimerase: rpe (NXY11_03120).
Step 5: D-Ribulose 5-phosphate <=> D-Ribose 5-phosphate. D-Ribose 5-phosphate <=> D-Ribulose 5-phosphate (R01056, EC 5.3.1.6). Catalysed by ribose 5-phosphate isomerase A: rpiA (NXY11_00580); ribose 5-phosphate isomerase B: rpiB (NXY11_11435).

Isoleucine biosynthesis, pyruvate => 2-oxobutanoate (module M00535, complete in this genome):
Step 1: Pyruvate => (R)-2-Methylmalate. Acetyl-CoA + Pyruvate + H2O <=> (R)-2-Methylmalate + CoA (R07399, EC 2.3.3.21). Catalysed by (R)-citramalate synthase: NXY11_15445.
Step 2: (R)-2-Methylmalate => 2-Methylmaleate. (R)-2-Methylmalate <=> 2-Methylmaleate + H2O (R03896, EC 4.2.1.35). Catalysed by 3-isopropylmalate/(R)-2-methylmalate dehydratase large subunit: leuC (NXY11_15460); 3-isopropylmalate/(R)-2-methylmalate dehydratase small subunit: leuD (NXY11_15455).
Step 3: 2-Methylmaleate => D-erythro-3-Methylmalate. 2-Methylmaleate + H2O <=> D-erythro-3-Methylmalate (R03898, EC 4.2.1.35). Catalysed by 3-isopropylmalate/(R)-2-methylmalate dehydratase large subunit: leuC; 3-isopropylmalate/(R)-2-methylmalate dehydratase small subunit: leuD.
Step 4: D-erythro-3-Methylmalate => 2-Oxobutanoate. 2-Oxobutanoate + CO2 + NADH + H+ <=> D-erythro-3-Methylmalate + NAD+ (R00994, EC 1.1.1.85). Catalysed by 3-isopropylmalate dehydrogenase: leuB (NXY11_15435).

Serine biosynthesis, glycerate-3P => serine (module M00020, complete in this genome):
Step 1: 3-Phospho-D-glycerate <=> 3-Phosphonooxypyruvate. 3-Phospho-D-glycerate + NAD+ <=> 3-Phosphonooxypyruvate + NADH + H+ (R01513, EC 1.1.1.95). Catalysed by D-3-phosphoglycerate dehydrogenase / 2-oxoglutarate reductase: NXY11_12650.
Step 2: 3-Phosphonooxypyruvate <=> O-Phospho-L-serine. O-Phospho-L-serine + 2-Oxoglutarate <=> 3-Phosphonooxypyruvate + L-Glutamate (R04173, EC 2.6.1.52). Catalysed by phosphoserine aminotransferase: serC (NXY11_12655).
Step 3: O-Phospho-L-serine => L-Serine. O-Phospho-L-serine + H2O <=> L-Serine + Orthophosphate (R00582, EC 3.1.3.3). Catalysed by phosphoserine phosphatase: serB (NXY11_08710).

Proline biosynthesis, glutamate => proline (module M00015, complete in this genome):
Step 1: L-Glutamate => L-Glutamyl 5-phosphate. ATP + L-Glutamate <=> ADP + L-Glutamyl 5-phosphate (R00239, EC 2.7.2.11). Catalysed by glutamate 5-kinase: proB (NXY11_00155).
Step 2: L-Glutamyl 5-phosphate => L-Glutamate 5-semialdehyde. L-Glutamate 5-semialdehyde + Orthophosphate + NADP+ <=> L-Glutamyl 5-phosphate + NADPH + H+ (R03313, EC 1.2.1.41). Catalysed by glutamate-5-semialdehyde dehydrogenase: NXY11_00150.
Step 3: L-Glutamate 5-semialdehyde => (S)-1-Pyrroline-5-carboxylate. L-Glutamate 5-semialdehyde <=> (S)-1-Pyrroline-5-carboxylate + H2O (R03314). Non-enzymatic.
Step 4: (S)-1-Pyrroline-5-carboxylate => L-Proline. L-Proline + NADP+ <=> (S)-1-Pyrroline-5-carboxylate + NADPH + H+ (R01251, EC 1.5.1.2). Catalysed by pyrroline-5-carboxylate reductase: proC (NXY11_01130).

Cysteine biosynthesis, serine => cysteine (module M00021, complete in this genome):
Step 1: L-Serine => O-Acetyl-L-serine. L-Serine + Acetyl-CoA <=> O-Acetyl-L-serine + CoA (R00586, EC 2.3.1.30). Catalysed by serine O-acetyltransferase: NXY11_08590, NXY11_22240.
Step 2: O-Acetyl-L-serine + Hydrogen sulfide => L-Cysteine. O-Acetyl-L-serine + Hydrogen sulfide <=> L-Cysteine + Acetate (R00897, EC 2.5.1.47). Catalysed by cysteine synthase: cysK (NXY11_11115).

Lysine biosynthesis, DAP aminotransferase pathway, aspartate => lysine (module M00527, partly present):
Step 1: L-Aspartate => 4-Phospho-L-aspartate. ATP + L-Aspartate <=> ADP + 4-Phospho-L-aspartate (R00480, EC 2.7.2.4). Catalysed by aspartate kinase: NXY11_01710, NXY11_14850; bifunctional aspartokinase / homoserine dehydrogenase 1: thrA (NXY11_03860).
Step 2: 4-Phospho-L-aspartate => L-Aspartate 4-semialdehyde. L-Aspartate 4-semialdehyde + Orthophosphate + NADP+ <=> 4-Phospho-L-aspartate + NADPH + H+ (R02291, EC 1.2.1.11). Catalysed by aspartate-semialdehyde dehydrogenase: NXY11_23515.
Step 3: L-Aspartate 4-semialdehyde => (2S,4S)-4-Hydroxy-2,3,4,5-tetrahydrodipicolinate. Reaction R10147. No gene is listed for this step.
Step 4: (2S,4S)-4-Hydroxy-2,3,4,5-tetrahydrodipicolinate => 2,3,4,5-Tetrahydrodipicolinate. 2,3,4,5-Tetrahydrodipicolinate + NAD+ + H2O <=> (2S,4S)-4-Hydroxy-2,3,4,5-tetrahydrodipicolinate + NADH + H+ (R04198, EC 1.17.1.8). Catalysed by 4-hydroxy-tetrahydrodipicolinate reductase: dapB (NXY11_20470). Alternatively: 2,3,4,5-Tetrahydrodipicolinate + NADP+ + H2O <=> (2S,4S)-4-Hydroxy-2,3,4,5-tetrahydrodipicolinate + NADPH + H+ (R04199, EC 1.17.1.8). Catalysed by 4-hydroxy-tetrahydrodipicolinate reductase: dapB.
Step 5: 2,3,4,5-Tetrahydrodipicolinate => LL-2,6-Diaminoheptanedioate. LL-2,6-Diaminoheptanedioate + 2-Oxoglutarate <=> 2,3,4,5-Tetrahydrodipicolinate + L-Glutamate + H2O (R07613, EC 2.6.1.83). Catalysed by LL-diaminopimelate aminotransferase: NXY11_03240, NXY11_03460.
Step 6: LL-2,6-Diaminoheptanedioate <=> meso-2,6-Diaminoheptanedioate (R02735, EC 5.1.1.7). Catalysed by diaminopimelate epimerase: dapF (NXY11_03465).
Step 7: meso-2,6-Diaminoheptanedioate => L-Lysine. meso-2,6-Diaminoheptanedioate <=> L-Lysine + CO2 (R00451, EC 4.1.1.20). Catalysed by diaminopimelate decarboxylase: lysA (NXY11_14845).

Methionine biosynthesis, aspartate => homoserine => methionine (module M00017, partly present):
Step 1: L-Aspartate => 4-Phospho-L-aspartate. Reaction R00480 (NXY11_01710, NXY11_14850, thrA), as in step 1 of module M00527.
Step 2: 4-Phospho-L-aspartate => L-Aspartate 4-semialdehyde. Reaction R02291 (NXY11_23515), as in step 2 of module M00527.
Step 3: L-Aspartate 4-semialdehyde => L-Homoserine. L-Homoserine + NAD+ <=> L-Aspartate 4-semialdehyde + NADH + H+ (R01773, EC 1.1.1.3). Catalysed by bifunctional aspartokinase / homoserine dehydrogenase 1: thrA. Alternatively: L-Homoserine + NADP+ <=> L-Aspartate 4-semialdehyde + NADPH + H+ (R01775, EC 1.1.1.3). Catalysed by bifunctional aspartokinase / homoserine dehydrogenase 1: thrA.
Step 4: L-Homoserine => O-Succinyl-L-homoserine. Succinyl-CoA + L-Homoserine <=> CoA + O-Succinyl-L-homoserine (R01777, EC 2.3.1.46). Catalysed by homoserine O-succinyltransferase/O-acetyltransferase: metA (NXY11_02035).
Step 5: O-Succinyl-L-homoserine => L-Cystathionine. Reaction R03260. No gene is listed for this step.
Step 6: From the product of step 3: L-Homoserine => O-Phospho-L-homoserine. Reaction R01771. No gene is listed for this step.
Step 7: O-Phospho-L-homoserine => L-Cystathionine. Reaction R13363. No gene is listed for this step.
Step 8: L-Cystathionine => L-Homocysteine. L-Cystathionine + H2O <=> L-Homocysteine + Ammonia + Pyruvate (R01286, EC 4.4.1.13). Catalysed by cysteine-S-conjugate beta-lyase: NXY11_08080, NXY11_15620.
Step 9: L-Homocysteine => L-Methionine. 5-Methyltetrahydrofolate + L-Homocysteine <=> Tetrahydrofolate + L-Methionine (R00946, EC 2.1.1.13). Catalysed by 5-methyltetrahydrofolate--homocysteine methyltransferase: metH (NXY11_14825).

Tryptophan biosynthesis, chorismate => tryptophan (module M00023, partly present):
Step 1: Chorismate => Anthranilate. Chorismate + Ammonia <=> Anthranilate + Pyruvate + H2O (R00985, EC 4.1.3.27). Catalysed by anthranilate synthase component II: NXY11_12965. Alternatively: Chorismate + L-Glutamine <=> Anthranilate + Pyruvate + L-Glutamate (R00986, EC 4.1.3.27). Catalysed by anthranilate synthase component II: NXY11_12965.
Step 2: Anthranilate => N-(5-Phospho-D-ribosyl)anthranilate. N-(5-Phospho-D-ribosyl)anthranilate + Diphosphate <=> Anthranilate + 5-Phospho-alpha-D-ribose 1-diphosphate (R01073, EC 2.4.2.18). Catalysed by anthranilate phosphoribosyltransferase: trpD (NXY11_12970).
Step 3: N-(5-Phospho-D-ribosyl)anthranilate <=> 1-(2-Carboxyphenylamino)-1-deoxy-D-ribulose 5-phosphate (R03509, EC 5.3.1.24). Catalysed by phosphoribosylanthranilate isomerase: NXY11_12980.
Step 4: 1-(2-Carboxyphenylamino)-1-deoxy-D-ribulose 5-phosphate => Indoleglycerol phosphate. 1-(2-Carboxyphenylamino)-1-deoxy-D-ribulose 5-phosphate <=> Indoleglycerol phosphate + CO2 + H2O (R03508, EC 4.1.1.48). Catalysed by indole-3-glycerol phosphate synthase: trpC (NXY11_12975).
Step 5: Indoleglycerol phosphate => L-Tryptophan. L-Serine + Indoleglycerol phosphate <=> L-Tryptophan + D-Glyceraldehyde 3-phosphate + H2O (R02722, EC 4.2.1.20). Catalysed by tryptophan synthase alpha chain: trpA (NXY11_12985); tryptophan synthase beta chain: trpB (NXY11_12955); tryptophan synthase beta chain: NXY11_23480.

Arginine biosynthesis, glutamate => acetylcitrulline => arginine (module M00845, partly present):
Step 1: L-Glutamate => N-Acetyl-L-glutamate. Reaction R00259. No gene is listed for this step.
Step 2: N-Acetyl-L-glutamate => N-Acetyl-L-glutamate 5-phosphate. ATP + N-Acetyl-L-glutamate <=> ADP + N-Acetyl-L-glutamate 5-phosphate (R02649, EC 2.7.2.8). Catalysed by acetylglutamate kinase: argB (NXY11_12740).
Step 3: N-Acetyl-L-glutamate 5-phosphate => N-Acetyl-L-glutamate 5-semialdehyde. N-Acetyl-L-glutamate 5-semialdehyde + Orthophosphate + NADP+ <=> N-Acetyl-L-glutamate 5-phosphate + NADPH + H+ (R03443, EC 1.2.1.38). Catalysed by N-acetyl-gamma-glutamyl-phosphate reductase: argC (NXY11_01165).
Step 4: N-Acetyl-L-glutamate 5-semialdehyde => N-Acetylornithine. N-Acetylornithine + 2-Oxoglutarate <=> N-Acetyl-L-glutamate 5-semialdehyde + L-Glutamate (R02283, EC 2.6.1.11). Catalysed by acetylornithine/N-succinyldiaminopimelate aminotransferase: NXY11_01160.
Step 5: N-Acetylornithine + Carbamoyl phosphate => N-Acetyl-L-citrulline. Reaction R07245. No gene is listed for this step.
Step 6: N-Acetyl-L-citrulline => L-Citrulline. N-Acetyl-L-citrulline + H2O <=> Acetate + L-Citrulline (R09107, EC 3.5.1.16). Catalysed by acetylornithine deacetylase: NXY11_22995.
Step 7: L-Citrulline + L-Aspartate => N-(L-Arginino)succinate. ATP + L-Citrulline + L-Aspartate <=> AMP + Diphosphate + N-(L-Arginino)succinate (R01954, EC 6.3.4.5). Catalysed by argininosuccinate synthase: NXY11_01170.
Step 8: N-(L-Arginino)succinate => L-Arginine + Fumarate. N-(L-Arginino)succinate <=> Fumarate + L-Arginine (R01086, EC 4.3.2.1). Catalysed by argininosuccinate lyase: argH (NXY11_16895).

Shikimate pathway, phosphoenolpyruvate + erythrose-4P => chorismate (module M00022, partly present):
Step 1: Phosphoenolpyruvate + D-Erythrose 4-phosphate => 2-Dehydro-3-deoxy-D-arabino-heptonate 7-phosphate. Reaction R01826. No gene is listed for this step.
Step 2: 2-Dehydro-3-deoxy-D-arabino-heptonate 7-phosphate => 3-Dehydroquinate. 2-Dehydro-3-deoxy-D-arabino-heptonate 7-phosphate <=> 3-Dehydroquinate + Orthophosphate (R03083, EC 4.2.3.4). Catalysed by 3-dehydroquinate synthase: aroB (NXY11_24665).
Step 3: 3-Dehydroquinate => 3-Dehydroshikimate. 3-Dehydroquinate <=> 3-Dehydroshikimate + H2O (R03084, EC 4.2.1.10). Catalysed by 3-dehydroquinate dehydratase II: aroQ (NXY11_23385).
Step 4: 3-Dehydroshikimate => Shikimate. Reaction R02413. No gene is listed for this step.
Step 5: Shikimate => Shikimate 3-phosphate. ATP + Shikimate <=> ADP + Shikimate 3-phosphate (R02412, EC 2.7.1.71). Catalysed by shikimate kinase: NXY11_20165.
Step 6: Shikimate 3-phosphate => 5-O-(1-Carboxyvinyl)-3-phosphoshikimate. Phosphoenolpyruvate + Shikimate 3-phosphate <=> Orthophosphate + 5-O-(1-Carboxyvinyl)-3-phosphoshikimate (R03460, EC 2.5.1.19). Catalysed by 3-phosphoshikimate 1-carboxyvinyltransferase: NXY11_23160.
Step 7: 5-O-(1-Carboxyvinyl)-3-phosphoshikimate => Chorismate. 5-O-(1-Carboxyvinyl)-3-phosphoshikimate <=> Chorismate + Orthophosphate (R01714, EC 4.2.3.5). Catalysed by chorismate synthase: aroC (NXY11_15635).

Phenylalanine biosynthesis, chorismate => phenylpyruvate => phenylalanine (module M00024, partly present):
Step 1: Chorismate <=> Prephenate (R01715, EC 5.4.99.5). Catalysed by chorismate mutase: NXY11_03235.
Step 2: Prephenate => Phenylpyruvate. Prephenate <=> Phenylpyruvate + H2O + CO2 (R01373, EC 4.2.1.51). Catalysed by prephenate dehydratase: NXY11_03245.
Step 3: Phenylpyruvate => L-Phenylalanine. L-Phenylalanine + 2-Oxoglutarate <=> Phenylpyruvate + L-Glutamate (R00694, EC 2.6.1.1, 2.6.1.9). Catalysed by aspartate aminotransferase: NXY11_01305, NXY11_17875; histidinol-phosphate aminotransferase: hisC.

Formaldehyde assimilation, ribulose monophosphate pathway (module M00345, partly present):
Step 1: D-Ribulose 5-phosphate + Formaldehyde <=> D-arabino-Hex-3-ulose 6-phosphate. Reaction R05338. No gene is listed for this step.
Step 2: D-arabino-Hex-3-ulose 6-phosphate <=> D-Fructose 6-phosphate. Reaction R05339. No gene is listed for this step.
Step 3: D-Fructose 6-phosphate <=> D-Fructose 1,6-bisphosphate. ATP + D-Fructose 6-phosphate <=> ADP + D-Fructose 1,6-bisphosphate (R00756, EC 2.7.1.11). Catalysed by 6-phosphofructokinase 1: pfkA (NXY11_16570); ATP-dependent phosphofructokinase / diphosphate-dependent phosphofructokinase: NXY11_20300.
Step 4: D-Fructose 1,6-bisphosphate <=> D-Glyceraldehyde 3-phosphate. D-Fructose 1,6-bisphosphate <=> Glycerone phosphate + D-Glyceraldehyde 3-phosphate (R01068, EC 4.1.2.13). Catalysed by fructose-bisphosphate aldolase, class II: NXY11_14395; fructose-bisphosphate aldolase, class I: NXY11_13000.

Citrate cycle, first carbon oxidation, oxaloacetate => 2-oxoglutarate (module M00010, partly present):
Step 1: Oxaloacetate + Acetyl-CoA => Citrate. Reaction R00351. No gene is listed for this step.
Step 2: Citrate => Isocitrate. Citrate <=> cis-Aconitate + H2O (R01325, EC 4.2.1.3). Catalysed by aconitate hydratase: NXY11_09575. Then: Isocitrate <=> cis-Aconitate + H2O (R01900, EC 4.2.1.3). Catalysed by aconitate hydratase: NXY11_09575. Alternatively: Citrate <=> Isocitrate (R01324, EC 4.2.1.3). Catalysed by aconitate hydratase: NXY11_09575.
Step 3: Isocitrate => 2-Oxoglutarate. Isocitrate + NADP+ <=> Oxalosuccinate + NADPH + H+ (R01899, EC 1.1.1.42). Catalysed by isocitrate dehydrogenase: icd (NXY11_09570). Then: Oxalosuccinate <=> 2-Oxoglutarate + CO2 (R00268, EC 1.1.1.42). Catalysed by isocitrate dehydrogenase: icd. Alternatively: Isocitrate + NADP+ <=> 2-Oxoglutarate + CO2 + NADPH + H+ (R00267, EC 1.1.1.42). Catalysed by isocitrate dehydrogenase: icd.

Further reactions:
N-Succinyl-2-L-amino-6-oxoheptanedioate => N-Succinyl-LL-2,6-diaminoheptanedioate. N-Succinyl-LL-2,6-diaminoheptanedioate + 2-Oxoglutarate <=> N-Succinyl-2-L-amino-6-oxoheptanedioate + L-Glutamate (R04475, EC 2.6.1.17). Catalysed by acetylornithine/N-succinyldiaminopimelate aminotransferase: NXY11_01160.
L-2-Amino-6-oxoheptanedioate => meso-2,6-Diaminoheptanedioate. meso-2,6-Diaminoheptanedioate + NADP+ + H2O <=> L-2-Amino-6-oxoheptanedioate + Ammonia + NADPH + H+ (R02755, EC 1.4.1.16). Catalysed by diaminopimelate dehydrogenase: NXY11_17385.
L-Threonine => 2-Oxobutanoate. L-Threonine <=> 2-Oxobutanoate + Ammonia (R00996, EC 4.3.1.19). Catalysed by threonine dehydratase: ilvA (NXY11_22405).
L-Methionine => S-Adenosyl-L-methionine. Orthophosphate + Diphosphate + S-Adenosyl-L-methionine <=> ATP + L-Methionine + H2O (R00177, EC 2.5.1.6). Catalysed by S-adenosylmethionine synthetase: metK (NXY11_25685).
N-Acetylornithine => L-Ornithine. N-Acetylornithine + H2O <=> Acetate + L-Ornithine (R00669, EC 3.5.1.16). Catalysed by acetylornithine deacetylase: NXY11_22995.
L-Arginine => L-Ornithine + Urea. L-Arginine + H2O <=> L-Ornithine + Urea (R00551, EC 3.5.3.1). Catalysed by arginase: NXY11_07770, rocF (NXY11_18715).
O-Phospho-L-homoserine => L-Threonine. O-Phospho-L-homoserine + H2O <=> L-Threonine + Orthophosphate (R01466, EC 4.2.3.1). Catalysed by threonine synthase: thrC (NXY11_03850).
3-(4-Hydroxyphenyl)pyruvate => L-Tyrosine. L-Tyrosine + 2-Oxoglutarate <=> 3-(4-Hydroxyphenyl)pyruvate + L-Glutamate (R00734, EC 2.6.1.1, 2.6.1.9). Catalysed by aspartate aminotransferase: NXY11_01305, NXY11_17875; histidinol-phosphate aminotransferase: hisC.
L-Arogenate => L-Phenylalanine. L-Arogenate <=> L-Phenylalanine + H2O + CO2 (R00691, EC 4.2.1.51). Catalysed by prephenate dehydratase: NXY11_03245.
D-Ribose 5-phosphate => 5-Phospho-alpha-D-ribose 1-diphosphate. ATP + D-Ribose 5-phosphate <=> AMP + 5-Phospho-alpha-D-ribose 1-diphosphate (R01049, EC 2.7.6.1). Catalysed by ribose-phosphate pyrophosphokinase: NXY11_16000.
Pyruvate => Oxaloacetate. ATP + Pyruvate + HCO3- <=> ADP + Orthophosphate + Oxaloacetate (R00344, EC 6.4.1.1). Catalysed by pyruvate carboxylase subunit B: NXY11_18785.
3-Methyl-2-oxobutanoic acid => alpha-Isopropylmalate. alpha-Isopropylmalate + CoA <=> Acetyl-CoA + 3-Methyl-2-oxobutanoic acid + H2O (R01213, EC 2.3.3.13). Catalysed by 2-isopropylmalate synthase: NXY11_15465.
alpha-Isopropylmalate => (2R,3S)-3-Isopropylmalate. (2R,3S)-3-Isopropylmalate <=> alpha-Isopropylmalate (R10170, EC 4.2.1.33). Catalysed by 3-isopropylmalate/(R)-2-methylmalate dehydratase large subunit: leuC; 3-isopropylmalate/(R)-2-methylmalate dehydratase small subunit: leuD.
(2R,3S)-3-Isopropylmalate => 4-Methyl-2-oxopentanoate. (2R,3S)-3-Isopropylmalate + NAD+ <=> 4-Methyl-2-oxopentanoate + CO2 + NADH + H+ (R10052, EC 1.1.1.85). Catalysed by 3-isopropylmalate dehydrogenase: leuB.
L-Aspartate <=> Oxaloacetate. L-Aspartate + 2-Oxoglutarate <=> Oxaloacetate + L-Glutamate (R00355, EC 2.6.1.1). Catalysed by aspartate aminotransferase: NXY11_01305, NXY11_17875.
L-Aspartate => L-Alanine. L-Aspartate <=> L-Alanine + CO2 (R00397, EC 4.1.1.12). Catalysed by aspartate 4-decarboxylase: NXY11_09580.
L-Aspartate => L-Asparagine. ATP + L-Aspartate + Ammonia <=> AMP + Diphosphate + L-Asparagine (R00483, EC 6.3.1.1). Catalysed by aspartate--ammonia ligase: asnA (NXY11_16705).
L-Aspartate => L-Asparagine. ATP + L-Aspartate + L-Glutamine + H2O <=> AMP + Diphosphate + L-Asparagine + L-Glutamate (R00578, EC 6.3.5.4). Catalysed by asparagine synthase (glutamine-hydrolysing): asnB (NXY11_03515).
L-Glutamate => L-Glutamine. ATP + L-Glutamate + Ammonia <=> ADP + Orthophosphate + L-Glutamine (R00253, EC 6.3.1.2). Catalysed by glutamine synthetase: NXY11_03455, NXY11_12785.
L-Glutamine => L-Glutamate. 2 L-Glutamate + NADP+ <=> L-Glutamine + 2-Oxoglutarate + NADPH + H+ (R00114, EC 1.4.1.13). Catalysed by glutamate synthase (NADPH) large chain: gltB (NXY11_03530); glutamate synthase (NADPH) small chain: NXY11_03525, gltA (NXY11_16925).
L-Threonine <=> Glycine. L-Threonine <=> Glycine + Acetaldehyde (R00751, EC 4.1.2.48). Catalysed by threonine aldolase: NXY11_02195.
Glycine <=> L-Serine. 5,10-Methylenetetrahydrofolate + Glycine + H2O <=> Tetrahydrofolate + L-Serine (R00945, EC 2.1.2.1). Catalysed by glycine hydroxymethyltransferase: NXY11_09210.
L-Serine => Pyruvate. L-Serine <=> Pyruvate + Ammonia (R00220, EC 4.3.1.17, 4.3.1.19). Catalysed by L-serine dehydratase: NXY11_10395; threonine dehydratase: ilvA.
(S)-1-Pyrroline-5-carboxylate => L-Proline. L-Proline + NAD+ <=> (S)-1-Pyrroline-5-carboxylate + NADH + H+ (R01248, EC 1.5.1.2). Catalysed by pyrroline-5-carboxylate reductase: proC.
O-Phospho-L-serine => L-Cysteine. O-Phospho-L-serine + Hydrogen sulfide <=> L-Cysteine + Orthophosphate (R07274, EC 2.5.1.47). Catalysed by cysteine synthase: cysK.
L-Histidinol => L-Histidine. L-Histidinol + 2 NAD+ + H2O <=> L-Histidine + 2 NADH + 2 H+ (R01158, EC 1.1.1.23). Catalysed by histidinol dehydrogenase: hisD.
L-Leucine <=> 4-Methyl-2-oxopentanoate. L-Leucine + 2-Oxoglutarate <=> 4-Methyl-2-oxopentanoate + L-Glutamate (R01090, EC 2.6.1.42). Catalysed by branched-chain amino acid aminotransferase: NXY11_11555.

Modules complete in this genome:
Valine/isoleucine biosynthesis, pyruvate => valine / 2-oxobutanoate => isoleucine (M00019)
Serine biosynthesis, glycerate-3P => serine (M00020)
Cysteine biosynthesis, serine => cysteine (M00021)
Histidine biosynthesis, PRPP => histidine (M00026)
Glycolysis, core module involving three-carbon compounds (M00002)
PRPP biosynthesis, ribose-5P => PRPP (M00005)
Pentose phosphate pathway, non-oxidative phase, fructose-6P => ribose-5P (M00007)
Proline biosynthesis, glutamate => proline (M00015)
Isoleucine biosynthesis, pyruvate => 2-oxobutanoate (M00535)
Isoleucine biosynthesis, threonine => 2-oxobutanoate => isoleucine (M00570)
Leucine biosynthesis, 2-oxoisovalerate => 2-oxoisocaproate (M00432)
